One subsystem of KEGGModel (opencobra/cobratoolbox), a genome-scale metabolic model of an organism or community that the file does not name: 37 reactions.
The model file names no subsystems; reactions are grouped by the subsystem or pathway that their identifiers have in BiGG, VMH, KEGG or MetaCyc, so a group may be only a fragment of its pathway.

1. propane-1,3-diol:NAD+ 1-oxidoreductase
   NAD+ + 1,3-Propanediol <=> H+ + NADH + 3-Hydroxypropanal  (cytosol)

2. Glycerol hydro-lyase
   glyc <=> H2O + 3-Hydroxypropanal  (cytosol)

3. Glycerol-3-phosphate phosphohydrolase
   H2O + Glycerol 3-phosphate <=> Phosphate + glyc  (cytosol)

4. ATP:glycerol 3-phosphotransferase
   ATP C10H12N5O13P3 + glyc <=> ADP C10H12N5O10P2 + Glycerol 3-phosphate  (cytosol)

5. acyl-CoA:sn-glycerol-3-phosphate 1-O-acyltransferase
   Acyl-CoA + Glycerol 3-phosphate <=> CoA + 1-Acyl-sn-glycerol 3-phosphate  (cytosol)

6. 1-acylglycerol-3-phosphate O-acyltransferase
   CoA + 1,2-diacyl-sn-glycerol 3-phosphate <=> Acyl-CoA + 1-Acyl-sn-glycerol 3-phosphate  (cytosol)

7. rxn06145
   CoA + Triglyceride <=> Acyl-CoA + 1,2-Diacyl-sn-glycerol  (cytosol)

8. Acyl-CoA:2-acylglycerol O-acyltransferase
   Acyl-CoA + Glyceride <=> CoA + 1,2-Diacyl-sn-glycerol  (cytosol)

9. 1,2-Diacyl-sn-glycerol 3-phosphate phosphohydrolase
   H2O + 1,2-diacyl-sn-glycerol 3-phosphate <=> Phosphate + 1,2-Diacyl-sn-glycerol  (cytosol)

10. ATP:1,2-diacylglycerol 3-phosphotransferase
   ATP C10H12N5O13P3 + 1,2-Diacyl-sn-glycerol <=> ADP C10H12N5O10P2 + 1,2-diacyl-sn-glycerol 3-phosphate  (cytosol)

11. Triacylglycerol acylhydrolase
   H2O + Triglyceride <=> Fatty acid + 1,2-Diacyl-sn-glycerol  (cytosol)

12. Glycerol acylhydrolase
   Fatty acid + glyc <=> Triglyceride  (cytosol)

13. Phospholipid:1,2-diacyl-sn-glycerol O-acyltransferase
   1,2-Diacyl-sn-glycerol + Phospholipid <=> Triglyceride + Lysophospholipid  (cytosol)

14. Glycerol-ester acylhydrolase
   H2O + Glyceride <=> Fatty acid + glyc  (cytosol)

15. 1,2-Diacyl-sn-glycerol acylhydrolase
   H2O + 1,2-Diacyl-sn-glycerol <=> Fatty acid + Glyceride  (cytosol)

16. 1,2-Diacyl-3-beta-D-galactosyl-sn-glycerol acylhydrolase
   2 Fatty acid + Galactosylglycerol <=> 2 H2O + MGDG  (cytosol)

17. UDPgalactose:1,2-diacylglycerol 3-beta-D-galactosyltransferase
   UDPgalactose + 1,2-Diacyl-sn-glycerol <=> UDP C9H11N2O12P2 + MGDG  (cytosol)

18. CMP-N-acetylneuraminate:1,2-diacyl-3-beta-D-galactosyl-sn-glycerol
   CMP-N-acetylneuraminate + MGDG <=> CMP C9H12N3O8P + 1,2-Diacyl-3-[3-(alpha-D-N-acetylneuraminyl)-beta-D-galactosyl]-sn- glycerol  (cytosol)

19. rxn06700
   UDPgalactose + MGDG <=> UDP C9H11N2O12P2 + 2,3-Di-O-acyl-1-O-(6-O-alpha-D-galactosyl-beta-D-galactosyl)-D- glycerol  (cytosol)

20. Digalactosyl-diacylglycerol galactohydrolase
   H2O + 2,3-Di-O-acyl-1-O-(6-O-alpha-D-galactosyl-beta-D-galactosyl)-D- glycerol <=> gal + MGDG  (cytosol)

21. 3-beta-D-Galactosyl-1,2-diacylglycerol:mono-beta-D-galactosyldiacyl
   2 MGDG <=> 1,2-Diacyl-sn-glycerol + 2,3-Di-O-acyl-1-O-(6-O-alpha-D-galactosyl-beta-D-galactosyl)-D- glycerol  (cytosol)

22. UDPglucose:1,2-diacylglycerol 3-D-glucosyltransferase
   udpg + 1,2-Diacyl-sn-glycerol <=> UDP C9H11N2O12P2 + Glcbeta1->3acyl2Gro  (cytosol)

23. Diglucosyl diacylglycerol synthase
   udpg + Glcbeta1->3acyl2Gro <=> UDP C9H11N2O12P2 + Diglucosyl-diacylglycerol  (cytosol)

24. Phosphatidylglycerol:membrane-derived-oligosaccharide-D-glucose
   Phosphatidylglycerol + Diglucosyl-diacylglycerol <=> 1,2-Diacyl-sn-glycerol + Glycerophosphoglycoglycerolipid  (cytosol)

25. 1,2-Diacyl-sn-glycerol acylhydrolase
   H2O + 1,2-Diacyl-sn-glycerol <=> Carboxylic acid + Glyceride  (cytosol)

26. Glycerol-ester acylhydrolase
   H2O + Glyceride <=> Carboxylic acid + glyc  (cytosol)

27. Glycerol:NAD+ oxidoreductase
   NAD+ + glyc <=> H+ + NADH + dha  (cytosol)

28. ATP:glycerone phosphotransferase
   ATP C10H12N5O13P3 + dha <=> ADP C10H12N5O10P2 + dhap  (cytosol)

29. Glycerol:NADP+ 2-oxidoreductase
   NADP+ + glyc <=> H+ + NADPH + dha  (cytosol)

30. Glycerol:NAD+ oxidoreductase
   NAD+ + glyc <=> H+ + NADH + D-Glyceraldehyde  (cytosol)

31. Glycerol:NADP+ oxidoreductase
   NADP+ + glyc <=> H+ + NADPH + D-Glyceraldehyde  (cytosol)

32. D-Glyceraldehyde:NAD+ oxidoreductase
   H2O + NAD+ + D-Glyceraldehyde <=> H+ + NADH + (R)-Glycerate  (cytosol)

33. ATP:acylglycerol 3-phosphotransferase
   ATP C10H12N5O13P3 + Glyceride <=> ADP C10H12N5O10P2 + 1-Acyl-sn-glycerol 3-phosphate  (cytosol)

34. 2,3-Dehydroacyl-CoA:2-acylglycerol O-acyltransferase
   Dehydroacyl-CoA + Glyceride <=> CoA + 1,2-Diacyl-sn-glycerol  (cytosol)

35. UDP-sulfoquinovose:diacylglycerol alpha-D-sulfoquinovosyltransferase
   1,2-Diacyl-sn-glycerol + UDP-6-sulfoquinovose <=> UDP C9H11N2O12P2 + SQDG  (cytosol)

36. Acyl-[acyl-carrier protein]:D-galactosylacylglycerol
   Acyl-[acyl-carrier protein] + Galbeta1->3acyl1Gro <=> ACP + MGDG  (cytosol)

37. 3-beta-D-Galactosyl-1,2-diacylglycerol:mono-beta-D-
   2 MGDG <=> Galbeta1->3acyl1Gro + acyl1->6Galbeta1->3acyl2Gro  (cytosol)

Subsystem: Glycerolipid metabolism